Others in Escherichia coli P0305260 12
Subsystem of AGORA2 Escherichia coli P0305260 12, a genome-scale metabolic model of Escherichia coli P0305260 12, version 2.01. It holds 4 reactions and 4 genes.

reaction | equation | compartment | EC | gene rule | PMID
CRNCDH: Carnityl-CoA dehydratse | L-Carnitinyl-CoA <-> crotonobetainyl-CoA + Water | cytosol | 4.2.1.149 | ECP030526012_RS00120 | -
DHBS: 2,3-dihydroxybenzoate adenylate synthase | 2,3-Dihydroxybenzoate + ATP + proton -> (2,3-Dihydroxybenzoyl)adenylate + Diphosphate | cytosol | 2.7.7.58 | ECP030526012_RS02880 | -
PRODTHLOX: NADPH protein-disulfide oxidoreductase | Nicotinamide adenine dinucleotide phosphate + Protein dithiol <-> proton + Nicotinamide adenine dinucleotide phosphate - reduced + Protein disulfide | cytosol | - | ECP030526012_RS22235 | -
TRDOXOX: Peptide-methionine thioredoxin-disulfide S-oxidoreductase | Water + Peptide-L-methionine + Oxidized thioredoxin <-> Peptide-L-methionine (R)-S-oxide + Reduced thioredoxin | cytosol | - | ECP030526012_RS09720 | -